One subsystem of AGORA2 Bifidobacterium breve MCC 1454, a genome-scale metabolic model of Bifidobacterium breve MCC 1454, version 2.01: 19 reactions and 10 genes.

- (R)-2,3-Dihydroxy-3-methylpentanoate + Nicotinamide adenine dinucleotide phosphate <-> (R)-3-Hydroxy-3-methyl-2-oxopentanoate + proton + Nicotinamide adenine dinucleotide phosphate - reduced in the cytosol. (R)-2,3-Dihydroxy-3-methylpentanoate:NADP+ oxidoreductase (EC 1.1.1.86), encoded by BBM1454_RS00910 or BBM1454_RS00940. MetaNetX MNXR83171.
- (S)-2-Aceto-2-hydroxybutanoate <-> (R)-3-Hydroxy-3-methyl-2-oxopentanoate in the cytosol. (S)-2-Aceto-2-hydroxybutanoate isomerase (EC 1.1.1.86, 5.4.99.3), encoded by BBM1454_RS00910 or BBM1454_RS00940. MetaNetX MNXR76597.
- (R)-2,3-Dihydroxy-3-methylbutanoate -> 3-methyl-2-oxobutanoate + Water in the cytosol. dihydroxy-acid dehydratase (2,3-dihydroxy-3-methylbutanoate) (EC 4.2.1.9), encoded by BBM1454_RS10555. MetaNetX MNXR68691.
- 3-Carboxy-3-hydroxy-4-methylpentanoate + Coenzyme A + proton <-> 3-methyl-2-oxobutanoate + Acetyl-CoA + Water in the cytosol. 3-methyl-2-oxobutanoate synthase (EC 2.3.3.13, 4.1.3.12), encoded by BBM1454_RS00620. MetaNetX MNXR3135.
- 2-Oxoglutarate + L-valine <-> 3-methyl-2-oxobutanoate + L-glutamate in the cytosol. Valine Transaminase (EC 2.6.1.42, 2.6.1.6), encoded by BBM1454_RS05595. KEGG R01214; MetaNetX MNXR96230.
- 2-Oxoglutarate + L-isoleucine <-> 3-methyl-2-oxopentanoate + L-glutamate in the cytosol. Isoleucine Transaminase (EC 2.6.1.42), encoded by BBM1454_RS05595. Rhea 24804; KEGG R02199; MetaNetX MNXR96228.
- 3-methyl-2-oxopentanoate + Coenzyme A + Nicotinamide adenine dinucleotide -> 2-methylbutanoyl-CoA(4-) + Carbon dioxide + Nicotinamide adenine dinucleotide - reduced in the cytosol. 2-oxoisovalerate dehydrogenase (acylating; 3-methyl-2-oxopentanoate) (EC 1.2.1.25), no gene assigned. MetaNetX MNXR79602.
- 2-Oxoglutarate + L-leucine <-> 4-methyl-2-oxopentanoate + L-glutamate in the cytosol. Leucine Transaminase (EC 2.6.1.42, 2.6.1.6, 2.6.1.67), encoded by BBM1454_RS05595. Rhea 18324; KEGG R01090; MetaNetX MNXR96229.
- 4-methyl-2-oxopentanoate + Coenzyme A + Nicotinamide adenine dinucleotide <-> Carbon dioxide + Isovaleryl-CoA + Nicotinamide adenine dinucleotide - reduced in the cytosol. 2-oxoisovalerate dehydrogenase (acylating; 4-methyl-2-oxopentaoate) (EC 1.2.1.25), no gene assigned. MetaNetX MNXR3955.
- (R)-2,3-Dihydroxy-3-methylpentanoate -> 3-methyl-2-oxopentanoate + Water in the cytosol. Dihydroxy-acid dehydratase (2,3-dihydroxy-3-methylpentanoate) (EC 4.2.1.9), encoded by BBM1454_RS10555. MetaNetX MNXR79704.
- 3-Carboxy-2-hydroxy-4-methylpentanoate + Nicotinamide adenine dinucleotide <-> 3-Carboxy-4-methyl-2-oxopentanoate + proton + Nicotinamide adenine dinucleotide - reduced in the cytosol. 3-isopropylmalate dehydrogenase (EC 1.1.1.85), encoded by BBM1454_RS09915. MetaNetX MNXR3132.
- 3-Carboxy-2-hydroxy-4-methylpentanoate <-> 2-Isopropylmaleate + Water in the cytosol. 3-isopropylmalate dehydratase (EC 4.2.1.33), encoded by BBM1454_RS03380 or BBM1454_RS03385 or (BBM1454_RS03380 and BBM1454_RS03385). MetaNetX MNXR3134.
- 2-Isopropylmaleate + Water <-> 3-Carboxy-3-hydroxy-4-methylpentanoate in the cytosol. 2-isopropylmalate hydratase (EC 4.2.1.33), encoded by BBM1454_RS03380 or BBM1454_RS03385 or (BBM1454_RS03385 and BBM1454_RS03380). MetaNetX MNXR3133.
- (R)-2,3-Dihydroxy-3-methylbutanoate + Nicotinamide adenine dinucleotide phosphate <-> (S)-2-Acetolactate + proton + Nicotinamide adenine dinucleotide phosphate - reduced in the cytosol. ketol-acid reductoisomerase (2,3-dihydroxy-3-methylbutanoate) (EC 1.1.1.86), encoded by BBM1454_RS00910 or BBM1454_RS00940. MetaNetX MNXR69294.
- (S)-2-Acetolactate + Thiamine diphosphate <-> Hydroxy ethyl Thiamin diphosphate + Pyruvate in the cytosol. 2-Acetolactate pyruvate-lyase (carboxylating) (EC 2.2.1.6), encoded by BBM1454_RS07610 and BBM1454_RS07615. MetaNetX MNXR70454.
- 2-Oxobutanoate + Hydroxy ethyl Thiamin diphosphate <-> (S)-2-Aceto-2-hydroxybutanoate + Thiamine diphosphate in the cytosol. (S)-2-Aceto-2-hydroxybutanoate pyruvate-lyase (carboxylating) (EC 2.2.1.6), encoded by BBM1454_RS07610 and BBM1454_RS07615. MetaNetX MNXR79679.
- proton + Pyruvate + Thiamine diphosphate -> Carbon dioxide + Hydroxy ethyl Thiamin diphosphate in the cytosol. pyruvatethiamin diphosphate acetaldehydetransferase (EC 2.2.1.6), encoded by BBM1454_RS07610 and BBM1454_RS07615. MetaNetX MNXR73600.
- (S)-2-Acetolactate <-> 2-Oxo-3-hydroxyisovalerate in the cytosol. (S)-2-Acetolactate isomerase (EC 5.4.99.3, 1.1.1.86), encoded by BBM1454_RS00940 or BBM1454_RS00910. MetaNetX MNXR74397.
- (R)-2,3-Dihydroxy-3-methylbutanoate + Nicotinamide adenine dinucleotide phosphate <-> 2-Oxo-3-hydroxyisovalerate + proton + Nicotinamide adenine dinucleotide phosphate - reduced in the cytosol. ketol-acid reductoisomerase (2,3-dihydroxy-3-methylbutanoate) (EC 1.1.1.86), encoded by BBM1454_RS00910 or BBM1454_RS00940. MetaNetX MNXR74267.

Genes: BBM1454_RS00910, BBM1454_RS00940, BBM1454_RS00620, BBM1454_RS07610, BBM1454_RS07615, BBM1454_RS10555, BBM1454_RS05595, BBM1454_RS09915, BBM1454_RS03380, BBM1454_RS03385

Subsystem: Valine, leucine, and isoleucine metabolism